Vitamin B6 metabolism in Escherichia coli MS 182 1
Subsystem of AGORA2 Escherichia coli MS 182 1, a genome-scale metabolic model of Escherichia coli MS 182 1, version 2.01. It holds 15 reactions and 19 genes.

1. Erythrose 4-phosphate dehydrogenase (E4PD), EC 1.2.1.72
   D-Erythrose 4-phosphate + H2O + NAD+ <-> 4-Phospho-D-erythronate + 2 H+ + NADH  (cytosol)
   Genes: 749545.3.1108.peg

2. Erythronate 4-phosphate (4per) dehydrogenase (PERD), EC 1.1.1.290
   4-Phospho-D-erythronate + NAD+ <-> H+ + NADH + 2-Oxo-3-hydroxy-4-phosphobutanoate  (cytosol)
   Genes: 749545.3.2609_3.peg or 749545.3.3080_4.peg

3. O-Phospho-4-hydroxy-L-threonine:2-oxoglutarate aminotransferase (OHPBAT), EC 2.6.1.52
   L-glutamate + 2-Oxo-3-hydroxy-4-phosphobutanoate <-> 2-Oxoglutarate + O-Phospho-4-hydroxy-L-threonine  (cytosol)
   Genes: 749545.3.3249.peg

4. 4-Hydroxy-L-threonine synthase (4HTHRS), EC 4.2.3.1
   H2O + O-Phospho-4-hydroxy-L-threonine -> 4-Hydroxy-L-threonine + phosphate  (cytosol)
   Genes: WP_000781063.1 or HMPREF9548_RS15755

5. NAD-dependent threonine 4-phosphate dehydrogenase (PHTHRDH), EC 1.1.1.262
   NAD+ + O-Phospho-4-hydroxy-L-threonine <-> 2-Amino-3-oxo-4-phosphonooxybutyrate + H+ + NADH  (cytosol)
   Genes: 749545.3.2056_6.peg

6. 4-hydroxythreonine-4-phosphate dehydrogenase (AMOPBHL), EC 1.1.1.262
   2-Amino-3-oxo-4-phosphonooxybutyrate + H+ -> 3-Amino-2-oxopropyl phosphate + CO2  (cytosol)
   Genes: HMPREF9548_RS13995

7. pyridoxine 5-phosphate synthase (PDX5PSYN), EC 2.6.99.2
   3-Amino-2-oxopropyl phosphate + 1-deoxy-D-xylulose 5-phosphate -> 2 H2O + H+ + Pyridoxine 5-phosphate + phosphate  (cytosol)
   Genes: 749545.3.4791.peg

8. Pyridoxine 5-Phosphate Oxidase (PDX5PO), EC 1.4.3.5
   O2 + Pyridoxine 5-phosphate -> Hydrogen peroxide + Pyridoxal 5-phosphate  (cytosol)
   Genes: 749545.3.2666.peg

9. Pyridoxal 5-Phosphate Phosphatase (PYDXPP), EC 3.1.3.74
   H2O + Pyridoxal 5-phosphate -> phosphate + Pyridoxal  (cytosol)
   Genes: 749545.3.3977_16.peg

10. Pyridoxal Kinase (PYDXK), EC 2.7.1.35
   ATP + Pyridoxal -> ADP + H+ + Pyridoxal 5-phosphate  (cytosol)
   Genes: 749545.3.2664_11.peg or 749545.3.375_11.peg

11. pyridoxine 5-phosphate oxidase (anaerboic (PDX5PO2), EC 1.4.3.5
   NAD+ + Pyridoxine 5-phosphate -> H+ + NADH + Pyridoxal 5-phosphate  (cytosol)

12. 4-(phosphonooxy)threonine:NAD oxidoreductase (POTOR)
   NAD+ + O-Phospho-4-hydroxy-L-threonine <-> 3-Amino-2-oxopropyl phosphate + CO2 + NADH  (cytosol)
   Genes: HMPREF9548_RS13995

13. Pyridoxamine Kinase (PYDAMK), EC 2.7.1.35
   ATP + Pyridoxamine -> ADP + H+ + Pyridoxamine 5-phosphate  (cytosol)
   Genes: (WP_000789751.1 or HMPREF9548_RS11265 or HMPREF9548_RS21575) or (HMPREF9548_RS15760 or WP_000241660.1)

14. Pyridoxamine 5-Phosphate Oxidase (PYAM5POr), EC 1.4.3.5
   H2O + O2 + Pyridoxamine 5-phosphate -> Hydrogen peroxide + Ammonium + Pyridoxal 5-phosphate  (cytosol)
   Genes: HMPREF9548_RS11255

15. Pyridoxine Kinase (PYDXNK), EC 2.7.1.35
   ATP + Pyridoxine -> ADP + H+ + Pyridoxine 5-phosphate  (cytosol)
   Genes: (HMPREF9548_RS21575 or HMPREF9548_RS11265 or WP_000789751.1) or (HMPREF9548_RS15760 or WP_000241660.1)